One subsystem of E. coli iJR904 (bioasp/meneco-pp), a genome-scale metabolic model of an organism or community that the file does not name: 8 reactions.
The model file names no subsystems; reactions are grouped by the subsystem or pathway that their identifiers have in BiGG, VMH, KEGG or MetaCyc, so a group may be only a fragment of its pathway.

1. Acetate kinase, EC 2.7.2.1, 2.7.2.15
   Acetate + ATP C10H12N5O13P3 <=> ADP C10H12N5O10P2 + Acetyl phosphate  (cytosol)

2. Acetyl-CoA synthetase, EC 6.2.1.1
   Acetate + ATP C10H12N5O13P3 + Coenzyme A => Diphosphate + AMP C10H12N5O7P + Acetyl-CoA  (cytosol)

3. Acetaldehyde dehydrogenase (acetylating), EC 1.2.1.10
   Acetaldehyde + Coenzyme A + Nicotinamide adenine dinucleotide <=> H+ + Acetyl-CoA + Nicotinamide adenine dinucleotide - reduced  (cytosol)

4. Alcohol dehydrogenase (ethanol), EC 1.1.1.1, 1.1.1.71
   Ethanol + Nicotinamide adenine dinucleotide <=> H+ + Acetaldehyde + Nicotinamide adenine dinucleotide - reduced  (cytosol)

5. D-lactate dehydrogenase, EC 1.1.1.28
   lac-D + Nicotinamide adenine dinucleotide <=> Pyruvate + H+ + Nicotinamide adenine dinucleotide - reduced  (cytosol)

6. Pyruvate formate lyase, EC 2.3.1.54
   Coenzyme A + Pyruvate => Formate + Acetyl-CoA  (cytosol)

7. Formate-hydrogen lyase
   Formate + H+ => CO2 + Hydrogen  (cytosol)

8. Oxaloacetate decarboxylase, EC 1.1.1.38, 1.1.1.40, 4.1.1.3
   H+ + Oxaloacetate => Pyruvate + CO2  (cytosol)

Subsystem: Pyruvate metabolism